AGORA2 Vibrio mimicus SX 4: Squalene and cholesterol synthesis
Organism: Vibrio mimicus SX 4
4 reactions and 6 genes.

reaction | equation | compartment | EC | gene rule | PMID
DPMVDc: Diphosphomevalonate Decarboxylase, Cytosol | (R)-5-Diphosphomevalonate + ATP -> ADP + CO2 + Isopentenyl diphosphate + phosphate | cytosol | - | WP_000137600.1 | -
IPDDI: Isopentenyl-Diphosphate D-Isomerase | Isopentenyl diphosphate <-> Dimethylallyl diphosphate | cytosol | 5.3.3.2 | SX4_RS08205 or DYA86_RS21615 | -
FDPDPL: (2E,6E)-farnesyl-diphosphate diphosphate-lyase(alpha-farnesene-forming) | Farnesyl diphosphate <-> alpha-Farnesene + Diphosphate | cytosol | - | SX4_RS16650 or WP_000918428.1 | -
HMGCOARxi: Hydroxymethylglutaryl CoA reductase (ir) | 2 H+ + Hydroxymethylglutaryl-CoA + 2 NADH -> CoA + (R)-mevalonate + 2 NAD+ | cytosol | 1.1.1.88 | SX4_RS08495 | -